Vitamin B2 metabolism in Clostridium botulinum E3 str Alaska E43
Subsystem of AGORA2 Clostridium botulinum E3 str Alaska E43, a genome-scale metabolic model of Clostridium botulinum E3 str Alaska E43, version 2.01. It holds 12 reactions and 17 genes.

1. 3,4-Dihydroxy-2-butanone-4-phosphate synthase, EC 4.1.99.12
   D-ribulose 5-phosphate(2-) → 3,4-dihydroxy-2-butanone 4-phosphate + Formate + H+  (cytosol)
   Genes: 508767.5.1177_6.peg
   MetaNetX MNXR26412

2. riboflavin synthase, EC 2.5.1.9
   4-(1-D-Ribitylamino)-5-aminouracil + 3,4-dihydroxy-2-butanone 4-phosphate → 6,7-Dimethyl-8-(1-D-ribityl)lumazine + 2 H2O + phosphate  (cytosol)
   Genes: 508767.5.1178_8.peg
   MetaNetX MNXR82301

3. riboflavin synthase, EC 2.5.1.9
   2 6,7-Dimethyl-8-(1-D-ribityl)lumazine → 4-(1-D-Ribitylamino)-5-aminouracil + Riboflavin  (cytosol)
   Genes: 508767.5.1176_10.peg
   MetaNetX MNXR84099

4. Riboflavin Kinase, EC 2.7.1.26
   ATP + Riboflavin → ADP + FMN + H+  (cytosol)
   Genes: 508767.5.1157_17_19.peg
   KEGG R00549; MetaNetX MNXR103429

5. FMN Adenylyltransferase, EC 2.7.7.2
   ATP + FMN + H+ → FAD + Diphosphate  (cytosol)
   Genes: 508767.5.1157_17_19.peg
   Rhea 17240; KEGG R00161; MetaNetX MNXR95501

6. diaminohydroxyphosphoribosylaminopryrimidine deaminase (25drapp), EC 3.5.4.26
   2,5-Diamino-6-(ribosylamino)-4-(3H)-pyrimidinone 5-phosphate + H2O + H+ → 5-Amino-6-(5-phosphoribosylamino)uracil + Ammonium  (cytosol)
   Genes: 508767.5.1175_2_5.peg

7. 5-amino-6-(5-phosphoribosylamino)uracil reductase, EC 1.1.1.193
   5-Amino-6-(5-phosphoribosylamino)uracil + H+ + NADPH → 5-Amino-6-(5-phosphoribitylamino)uracil + NADP+  (cytosol)
   Genes: 508767.5.1175_2_5.peg
   MetaNetX MNXR745

8. pyrimidine phosphatase, EC 3.1.3.-
   5-Amino-6-(5-phosphoribitylamino)uracil + H2O → 4-(1-D-Ribitylamino)-5-aminouracil + phosphate  (cytosol)
   MetaNetX MNXR4352

9. GTP cyclohydrolase II, EC 3.5.4.25
   GTP + 3 H2O → 2,5-Diamino-6-hydroxy-4-(5-phosphoribosylamino)-pyrimidine + Formate + 2 H+ + Diphosphate  (cytosol)
   Genes: 508767.5.1177_6.peg
   MetaNetX MNXR2835

10. diaminohydroxyphosphoribosylaminopyrimidine deaminase, EC 3.5.4.26
   2,5-Diamino-6-hydroxy-4-(5-phosphoribosylamino)-pyrimidine + H2O + H+ → 5-Amino-6-(5-phosphoribosylamino)uracil + Ammonium  (cytosol)
   Genes: (CLH_RS06045 and CLH_RS06045) or CLH_RS02840
   MetaNetX MNXR82287

11. GTP diphosphokinase, EC 2.7.6.5
   ATP + GTP → AMP + Guanosine 3-diphosphate 5-triphosphate + H+  (cytosol)
   Genes: CLH_RS04655 or (CLH_RS13990 or WP_003373100.1 or WP_003374432.1 or CLH_RS09135 or CLH_RS07180 or WP_003369080.1)
   MetaNetX MNXR69192

12. 5-Nucleotidase (dTMP), EC 3.1.3.35, 3.1.3.5, 3.1.3.89
   H2O + NMN → phosphate + N-Ribosylnicotinamide  (cytosol)
   Genes: CLH_RS08070 or CLH_RS13220 or CLH_RS12450
   MetaNetX MNXR15016

Genes: 508767.5.1175_2_5.peg, 508767.5.1177_6.peg, CLH_RS06045, CLH_RS02840, 508767.5.1157_17_19.peg, CLH_RS04655, CLH_RS13990, WP_003373100.1, WP_003374432.1, CLH_RS09135, CLH_RS07180, WP_003369080.1, CLH_RS08070, CLH_RS13220, CLH_RS12450, 508767.5.1178_8.peg, 508767.5.1176_10.peg